Metabolic pathways - Allosaccharopolyspora coralli (part 8 of 9)
KEGG pathway sace01100
Organism: Allosaccharopolyspora coralli (Prokaryotes > Bacteria > Actinomycetota > Allosaccharopolyspora)
Genes are placed on KEGG's reference pathway by orthology. The organism may not use every step.

Further reactions
  UDP-N-acetylmuramoyl-L-alanyl-gamma-D-glutamyl-meso-2,6-diaminopimelate <=> UDP-N-acetylmuramoyl-L-alanyl-D-glutamyl-6-carboxy-L-lysyl-D-alanyl-D-alanine. ATP + UDP-N-acetylmuramoyl-L-alanyl-gamma-D-glutamyl-meso-2,6-diaminopimelate + D-Alanyl-D-alanine <=> ADP + Orthophosphate + UDP-N-acetylmuramoyl-L-alanyl-D-glutamyl-6-carboxy-L-lysyl-D-alanyl-D-alanine (R04617, EC 6.3.2.10). Catalysed by UDP-N-acetylmuramoyl-tripeptide--D-alanyl-D-alanine ligase: murF (GIY23_16495).
  UDP-N-acetylmuramoyl-L-alanyl-D-glutamyl-6-carboxy-L-lysyl-D-alanyl-D-alanine <=> Undecaprenyl-diphospho-N-acetylmuramoyl-L-alanyl-D-glutamyl-meso-2,6-diaminopimeloyl-D-alanyl-D-alanine. UDP-N-acetylmuramoyl-L-alanyl-D-glutamyl-6-carboxy-L-lysyl-D-alanyl-D-alanine + di-trans,poly-cis-Undecaprenyl phosphate <=> UMP + Undecaprenyl-diphospho-N-acetylmuramoyl-L-alanyl-D-glutamyl-meso-2,6-diaminopimeloyl-D-alanyl-D-alanine (R05630, EC 2.7.8.13). Catalysed by phospho-N-acetylmuramoyl-pentapeptide-transferase: GIY23_16490.
  Undecaprenyl-diphospho-N-acetylmuramoyl-L-alanyl-D-glutamyl-meso-2,6-diaminopimeloyl-D-alanyl-D-alanine <=> Undecaprenyl-diphospho-N-acetylmuramoyl-(N-acetylglucosamine)-L-alanyl-D-glutamyl-meso-2,6-diaminopimeloyl-D-alanyl-D-alanine. Undecaprenyl-diphospho-N-acetylmuramoyl-L-alanyl-D-glutamyl-meso-2,6-diaminopimeloyl-D-alanyl-D-alanine + UDP-N-acetyl-alpha-D-glucosamine <=> Undecaprenyl-diphospho-N-acetylmuramoyl-(N-acetylglucosamine)-L-alanyl-D-glutamyl-meso-2,6-diaminopimeloyl-D-alanyl-D-alanine + UDP (R05032, EC 2.4.1.227). Catalysed by UDP-N-acetylglucosamine--N-acetylmuramyl-(pentapeptide) pyrophosphoryl-undecaprenol N-acetylglucosamine transferase: murG (GIY23_16475).
  Sucrose <=> D-Glucose + D-Fructose. Sucrose + H2O <=> D-Fructose + D-Glucose (R00801, EC 3.2.1.20). Catalysed by alpha-glucosidase: GIY23_06130, GIY23_11480, GIY23_18420.
  UDP-glucose <=> alpha,alpha'-Trehalose 6-phosphate. UDP-glucose + alpha-D-Glucose 6-phosphate <=> UDP + alpha,alpha'-Trehalose 6-phosphate (R02737, EC 2.4.1.15). Catalysed by trehalose 6-phosphate synthase: GIY23_01875.
  D-Glucuronolactone <=> D-Glucarate. D-Glucuronolactone + NAD+ + 2 H2O <=> D-Glucarate + NADH + H+ (R02957, EC 1.2.1.3). Catalysed by aldehyde dehydrogenase (NAD+): GIY23_13225, GIY23_19315.
  D-Glucarate <=> 5-Dehydro-4-deoxy-D-glucarate. D-Glucarate <=> 5-Dehydro-4-deoxy-D-glucarate + H2O (R02752, EC 4.2.1.40). Catalysed by glucarate dehydratase: gudD (GIY23_13840).
  5-Dehydro-4-deoxy-D-glucarate <=> 2,5-Dioxopentanoate. 5-Dehydro-4-deoxy-D-glucarate <=> 2,5-Dioxopentanoate + H2O + CO2 (R02279, EC 4.2.1.41). Catalysed by 5-dehydro-4-deoxyglucarate dehydratase: kdgD (GIY23_13850).
  2,5-Dioxopentanoate <=> 2-Oxoglutarate. 2,5-Dioxopentanoate + NAD+ + H2O <=> 2-Oxoglutarate + NADH + H+ (R11768, EC 1.2.1.-). Catalysed by alpha-ketoglutaric semialdehyde dehydrogenase: GIY23_10205, GIY23_12240.
  D-Glucarate <=> 2-Dehydro-3-deoxy-D-glucarate. D-Glucarate <=> 2-Dehydro-3-deoxy-D-glucarate + H2O (R08056, EC 4.2.1.40). Catalysed by glucarate dehydratase: gudD.
  O-Succinyl-L-homoserine <=> 2-Oxobutanoate. O-Succinyl-L-homoserine + H2O <=> 2-Oxobutanoate + Succinate + Ammonia (R00999, EC 2.5.1.48). Catalysed by cystathionine gamma-synthase: GIY23_03800.
  O-Succinyl-L-homoserine <=> L-Homocysteine. O-Succinyl-L-homoserine + Hydrogen sulfide <=> L-Homocysteine + Succinate (R01288, EC 2.5.1.48). Catalysed by cystathionine gamma-synthase: GIY23_03800.
  Adenosyl cobyrinate hexaamide <=> Adenosyl cobinamide. Adenosyl cobyrinate hexaamide + (R)-1-Aminopropan-2-ol <=> Adenosyl cobinamide + H2O (R05226, EC 3.5.1.90). Catalysed by adenosylcobinamide hydrolase: GIY23_08780.
  Toluate <=> cis-1,2-Dihydroxy-4-methylcyclohexa-3,5-diene-1-carboxylate. Toluate + Oxygen + NADPH + H+ <=> cis-1,2-Dihydroxy-4-methylcyclohexa-3,5-diene-1-carboxylate + NADP+ (R05291, EC 1.14.12.-). Catalysed by benzoate/toluate 1,2-dioxygenase subunit alpha: benA; benzoate/toluate 1,2-dioxygenase subunit beta: benB; benzoate/toluate 1,2-dioxygenase reductase component: GIY23_06595.
  Indole-3-acetaldehyde <=> Indole-3-acetate. Indole-3-acetaldehyde + NAD+ + H2O <=> Indole-3-acetate + NADH + H+ (R02678, EC 1.2.1.3). Catalysed by aldehyde dehydrogenase (NAD+): GIY23_13225, GIY23_19315.
  (Indol-3-yl)acetamide <=> Indole-3-acetate. (Indol-3-yl)acetamide + H2O <=> Indole-3-acetate + Ammonia (R03096, EC 3.5.1.4). Catalysed by amidase: GIY23_09940.
  Phenylacetyl-CoA <=> Phenylacetic acid. Phenylacetyl-CoA + H2O <=> Phenylacetic acid + CoA (R09840, EC 3.1.2.-). Catalysed by acyl-CoA thioesterase: paaI (GIY23_07050).
  3-Oxoadipyl-CoA <=> 3-Oxoadipate. Succinyl-CoA + 3-Oxoadipate <=> Succinate + 3-Oxoadipyl-CoA (R02990, EC 2.8.3.6). Catalysed by 3-oxoadipate CoA-transferase, alpha subunit: GIY23_06640; 3-oxoadipate CoA-transferase, beta subunit: GIY23_06645.
  3-Oxoadipate <=> 2-Maleylacetate. 3-Oxoadipate + NAD+ <=> 2-Maleylacetate + NADH + H+ (R02988, EC 1.3.1.32). Catalysed by maleylacetate reductase: GIY23_05050.
  3-Oxoadipate <=> 2-Maleylacetate. 3-Oxoadipate + NADP+ <=> 2-Maleylacetate + NADPH + H+ (R02989, EC 1.3.1.32). Catalysed by maleylacetate reductase: GIY23_05050.
  L-Formylkynurenine <=> Formylanthranilate. L-Formylkynurenine + H2O <=> Formylanthranilate + L-Alanine (R03936, EC 3.7.1.3). Catalysed by kynureninase: GIY23_01170, kynU.
  Anthranilate <=> L-Kynurenine. L-Kynurenine + H2O <=> Anthranilate + L-Alanine (R00987, EC 3.7.1.3). Catalysed by kynureninase: GIY23_01170, kynU.
  3-Hydroxyanthranilate <=> Cinnavalininate. 2 3-Hydroxyanthranilate + 4 Oxygen <=> Cinnavalininate + 2 Superoxide + 2 Hydrogen peroxide + 2 H+ (R02670, EC 1.11.1.21, 1.11.1.6). Catalysed by catalase: GIY23_01230, GIY23_06960; catalase-peroxidase: katG.
  Nicotinate D-ribonucleotide <=> Nicotinate. Nicotinate D-ribonucleotide + Diphosphate + ADP + Orthophosphate <=> Nicotinate + 5-Phospho-alpha-D-ribose 1-diphosphate + ATP + H2O + H+ (R01724, EC 6.3.4.21). Catalysed by nicotinate phosphoribosyltransferase: GIY23_05315.
  Nicotinate <=> Nicotinamide. Nicotinamide + H2O <=> Nicotinate + Ammonia (R01268, EC 3.5.1.19). Catalysed by nicotinamidase/pyrazinamidase: GIY23_05310.
  Nicotinate D-ribonucleotide <=> Deamino-NAD+. Deamino-NAD+ + H2O <=> AMP + Nicotinate D-ribonucleotide (R03004, EC 3.6.1.22). Catalysed by NAD+ diphosphatase: nudC (GIY23_04730).
  Nicotinate D-ribonucleotide <=> Nicotinate D-ribonucleoside. Nicotinate D-ribonucleotide + H2O <=> Nicotinate D-ribonucleoside + Orthophosphate (R03346, EC 3.1.3.5). Catalysed by 5'-nucleotidase: GIY23_02450.
  Nicotinate D-ribonucleoside <=> Nicotinate. Nicotinate D-ribonucleoside + Orthophosphate <=> Nicotinate + alpha-D-Ribose 1-phosphate + H+ (R02295, EC 2.4.2.1). Catalysed by purine-nucleoside phosphorylase: GIY23_19245.
  NAD+ <=> NADP+. ATP + NAD+ <=> ADP + NADP+ (R00104, EC 2.7.1.23). Catalysed by NAD+ kinase: GIY23_14590.
  NAD+ <=> Nicotinamide. NAD+ + Histone N6-acetyl-L-lysine + H2O <=> Nicotinamide + Histone-L-lysine + O-Acetyl-ADP-ribose + H+ (R10633, EC 2.3.1.286). Catalysed by NAD-dependent protein deacetylase/lipoamidase: GIY23_10425.
  NAD+ <=> Nicotinamide. NAD+ + Protein N6-acetyl-L-lysine + H2O <=> Nicotinamide + Protein lysine + O-Acetyl-ADP-ribose + H+ (R10634, EC 2.3.1.286). Catalysed by NAD-dependent protein deacetylase/lipoamidase: GIY23_10425.
  NAD+ <=> NADP+. NADPH + NAD+ + H+ <=> NADP+ + NADH + H+ (R13176, EC 7.1.1.1). Catalysed by proton-translocating NAD(P)+ transhydrogenase subunit alpha: GIY23_15185, GIY23_15190; proton-translocating NAD(P)+ transhydrogenase subunit beta: GIY23_15180.
  dGDP <=> dGTP. dGTP + Pyruvate <=> dGDP + Phosphoenolpyruvate (R01858, EC 2.7.1.40). Catalysed by pyruvate kinase: pyk.
  dGDP <=> dGMP. ATP + dGMP <=> ADP + dGDP (R02090, EC 2.7.4.8). Catalysed by guanylate kinase: GIY23_09290.
  dCDP <=> dCMP. ATP + dCMP <=> ADP + dCDP (R01665, EC 2.7.4.25). Catalysed by CMP/dCMP kinase: GIY23_14515.
  Links Enzyme N6-(lipoyl)lysine + 4-Methyl-2-oxopentanoate and [Dihydrolipoyllysine-residue (2-methylpropanoyl)transferase] S-(3-methylbutanoyl)dihydrolipoyllysine. 4-Methyl-2-oxopentanoate + Enzyme N6-(lipoyl)lysine <=> [Dihydrolipoyllysine-residue (2-methylpropanoyl)transferase] S-(3-methylbutanoyl)dihydrolipoyllysine + CO2 (R01702, EC 1.2.4.4). Catalysed by 2-oxoisovalerate dehydrogenase E1 component subunit alpha: pdhA; 2-oxoisovalerate dehydrogenase E1 component subunit beta: GIY23_11705, GIY23_22165; 2-oxoisovalerate dehydrogenase E1 component: GIY23_10185.
  L-Alanine <=> Pyruvate. L-Alanine + NAD+ + H2O <=> Pyruvate + Ammonia + NADH + H+ (R00396, EC 1.4.1.1). Catalysed by alanine dehydrogenase: ald (GIY23_18435).
  L-Alanine <=> D-Alanine (R00401, EC 5.1.1.1). Catalysed by alanine racemase: GIY23_19960.
  (1R,6S)-1,6-Dihydroxycyclohexa-2,4-diene-1-carboxylate <=> Benzoate. Benzoate + NADPH + H+ + Oxygen <=> (1R,6S)-1,6-Dihydroxycyclohexa-2,4-diene-1-carboxylate + NADP+ (R05622, EC 1.14.12.10). Catalysed by benzoate/toluate 1,2-dioxygenase subunit alpha: benA; benzoate/toluate 1,2-dioxygenase subunit beta: benB; benzoate/toluate 1,2-dioxygenase reductase component: GIY23_06595.
  Formate <=> CO2. Formate + NAD+ <=> H+ + CO2 + NADH (R00519, EC 1.17.1.9). Catalysed by formate dehydrogenase: GIY23_05840; formate dehydrogenase major subunit: GIY23_13905; formate dehydrogenase iron-sulfur subunit: GIY23_13900.
  L-Citrulline <=> L-Arginine. L-Arginine + H2O <=> L-Citrulline + Ammonia (R00552, EC 3.5.3.6). Catalysed by arginine deiminase: GIY23_00535.
  N(omega)-Hydroxyarginine <=> Nitric oxide. 2 N(omega)-Hydroxyarginine + Reduced flavodoxin + 2 Oxygen <=> 2 L-Citrulline + 2 Nitric oxide + Oxidized flavodoxin + 2 H2O (R11713, EC 1.14.14.47). Catalysed by nitric-oxide synthase, bacterial: GIY23_16395.
  4-Guanidinobutanamide <=> 4-Guanidinobutanoate. 4-Guanidinobutanamide + H2O <=> 4-Guanidinobutanoate + Ammonia (R03180, EC 3.5.1.4). Catalysed by amidase: GIY23_09940.
  D-Arginine <=> 5-Guanidino-2-oxopentanoate. D-Arginine + H2O + Oxygen <=> 5-Guanidino-2-oxopentanoate + Ammonia + Hydrogen peroxide (R02923, EC 1.4.3.3). Catalysed by D-amino-acid oxidase: GIY23_04150.
  L-Arginine <=> N(omega)-Hydroxyarginine. 2 L-Arginine + 2 Reduced flavodoxin + 2 Oxygen <=> 2 N(omega)-Hydroxyarginine + 2 Oxidized flavodoxin + 2 H2O (R11712, EC 1.14.14.47). Catalysed by nitric-oxide synthase, bacterial: GIY23_16395.
  L-Citrulline <=> L-Arginine. 2 L-Arginine + 3 Reduced flavodoxin + 4 Oxygen <=> 2 L-Citrulline + 2 Nitric oxide + 3 Oxidized flavodoxin + 4 H2O (R11711, EC 1.14.14.47). Catalysed by nitric-oxide synthase, bacterial: GIY23_16395.
  Indole <=> L-Tryptophan. L-Serine + Indole <=> L-Tryptophan + H2O (R00674, EC 4.2.1.20). Catalysed by tryptophan synthase alpha chain: GIY23_16055; tryptophan synthase beta chain: trpB.
  Pyridoxal phosphate <=> Pyridoxamine phosphate. Pyridoxamine phosphate + H2O + Oxygen <=> Pyridoxal phosphate + Ammonia + Hydrogen peroxide (R00277, EC 1.4.3.5). Catalysed by pyridoxamine 5'-phosphate oxidase: pdxH.
  D-Gluconic acid <=> 6-Phospho-D-gluconate. ATP + D-Gluconic acid <=> ADP + 6-Phospho-D-gluconate (R01737, EC 2.7.1.12). Catalysed by gluconokinase: GIY23_01220.
  O-Phospho-L-serine <=> L-Cysteine. O-Phospho-L-serine + Hydrogen sulfide <=> L-Cysteine + Orthophosphate (R07274, EC 2.5.1.47). Catalysed by cysteine synthase: GIY23_20860.
  Thiamine <=> 5-(2-Hydroxyethyl)-4-methylthiazole + 4-Amino-5-hydroxymethyl-2-methylpyrimidine. Thiamine + H2O <=> 4-Amino-5-hydroxymethyl-2-methylpyrimidine + 5-(2-Hydroxyethyl)-4-methylthiazole + H+ (R02133, EC 3.5.99.2). Catalysed by thiaminase (transcriptional activator TenA): tenA (GIY23_05795), GIY23_21695.
  4-Amino-5-aminomethyl-2-methylpyrimidine <=> 4-Amino-5-hydroxymethyl-2-methylpyrimidine. 4-Amino-5-aminomethyl-2-methylpyrimidine + H2O <=> 4-Amino-5-hydroxymethyl-2-methylpyrimidine + Ammonia (R09993, EC 3.5.99.2). Catalysed by thiaminase (transcriptional activator TenA): tenA, GIY23_21695.
  Androstenedione <=> Androsta-1,4-diene-3,17-dione. Androstenedione + Acceptor <=> Androsta-1,4-diene-3,17-dione + Reduced acceptor (R09884, EC 1.3.99.4). Catalysed by 3-oxosteroid 1-dehydrogenase: GIY23_13365.
  Androsta-1,4-diene-3,17-dione <=> 9alpha-Hydroxyandrosta-1,4-diene-3,17-dione. Androsta-1,4-diene-3,17-dione + 2 Reduced ferredoxin + 2 H+ + Oxygen <=> 9alpha-Hydroxyandrosta-1,4-diene-3,17-dione + 2 Oxidized ferredoxin + H2O (R09860, EC 1.14.15.30). Catalysed by 3-ketosteroid 9alpha-monooxygenase subunit A: GIY23_13370; 3-ketosteroid 9alpha-monooxygenase subunit B: GIY23_13380.
  3-Hydroxy-9,10-secoandrosta-1,3,5(10)-triene-9,17-dione <=> 3,4-Dihydroxy-9,10-secoandrosta-1,3,5(10)-triene-9,17-dione. 3-Hydroxy-9,10-secoandrosta-1,3,5(10)-triene-9,17-dione + Reduced FMN + Oxygen <=> 3,4-Dihydroxy-9,10-secoandrosta-1,3,5(10)-triene-9,17-dione + FMN + H2O (R09819, EC 1.14.14.12). Catalysed by 3-hydroxy-9,10-secoandrosta-1,3,5(10)-triene-9,17-dione monooxygenase: GIY23_13340; 3-hydroxy-9,10-secoandrosta-1,3,5(10)-triene-9,17-dione monooxygenase reductase component: GIY23_13325.
  3,4-Dihydroxy-9,10-secoandrosta-1,3,5(10)-triene-9,17-dione <=> 3-Hydroxy-5,9,17-trioxo-4,5:9,10-disecoandrosta-1(10),2-dien-4-oate. 3,4-Dihydroxy-9,10-secoandrosta-1,3,5(10)-triene-9,17-dione + Oxygen <=> 3-Hydroxy-5,9,17-trioxo-4,5:9,10-disecoandrosta-1(10),2-dien-4-oate (R04597, EC 1.13.11.25). Catalysed by 3,4-dihydroxy-9,10-secoandrosta-1,3,5(10)-triene-9,17-dione 4,5-dioxygenase: GIY23_13330.
  3-Hydroxy-5,9,17-trioxo-4,5:9,10-disecoandrosta-1(10),2-dien-4-oate <=> 3-[(3aS,4S,7aS)-7a-Methyl-1,5-dioxo-octahydro-1H-inden-4-yl]propanoate. 3-Hydroxy-5,9,17-trioxo-4,5:9,10-disecoandrosta-1(10),2-dien-4-oate + H2O <=> 3-[(3aS,4S,7aS)-7a-Methyl-1,5-dioxo-octahydro-1H-inden-4-yl]propanoate + (2Z,4Z)-2-Hydroxyhexa-2,4-dienoate (R09883, EC 3.7.1.17). Catalysed by 4,5:9,10-diseco-3-hydroxy-5,9,17-trioxoandrosta-1(10),2-diene-4-oate hydrolase: GIY23_13335.
  3-[(3aS,4S,7aS)-7a-Methyl-1,5-dioxo-octahydro-1H-inden-4-yl]propanoate <=> 3-[(3aS,4S,7aS)-7a-Methyl-1,5-dioxo-octahydro-1H-inden-4-yl]propanoyl-CoA. ATP + 3-[(3aS,4S,7aS)-7a-Methyl-1,5-dioxo-octahydro-1H-inden-4-yl]propanoate + CoA <=> AMP + Diphosphate + 3-[(3aS,4S,7aS)-7a-Methyl-1,5-dioxo-octahydro-1H-inden-4-yl]propanoyl-CoA (R10769, EC 6.2.1.41). Catalysed by HIP---CoA ligase: GIY23_13320.
  Thymine <=> Thymidine. Thymidine + Orthophosphate <=> Thymine + 2-Deoxy-D-ribose 1-phosphate (R01570, EC 2.4.2.4). Catalysed by thymidine phosphorylase: GIY23_19345.
  dTTP <=> dTMP. dTTP + H2O <=> dTMP + Diphosphate (R11323, EC 3.6.1.-). Catalysed by nucleoside triphosphate pyrophosphatase: GIY23_19065.
  Thymidine <=> dTMP. dTMP + H2O <=> Thymidine + Orthophosphate (R01569, EC 3.1.3.5). Catalysed by 5'-nucleotidase: GIY23_02450.
  7,8-Diaminononanoate <=> 8-Amino-7-(carboxyamino)nonanoate. 7,8-Diaminononanoate + CO2 <=> 8-Amino-7-(carboxyamino)nonanoate (R12933, EC 6.3.3.3). Catalysed by dethiobiotin synthetase: bioD.
  3-Hydroxypimeloyl-CoA <=> 3-Oxopimeloyl-CoA. 3-Hydroxypimeloyl-CoA + NAD+ <=> 3-Oxopimeloyl-CoA + NADH + H+ (R05305, EC 1.1.1.35). Catalysed by 3-hydroxyacyl-CoA dehydrogenase / enoyl-CoA hydratase / 3-hydroxybutyryl-CoA epimerase: GIY23_18360.
  3-Oxopimeloyl-CoA <=> Glutaryl-CoA. 3-Oxopimeloyl-CoA + CoA <=> Glutaryl-CoA + Acetyl-CoA (R05586, EC 2.3.1.16). Catalysed by acetyl-CoA acyltransferase: GIY23_08185.
  Biotin <=> Biotinyl-5'-AMP. ATP + Biotin <=> Diphosphate + Biotinyl-5'-AMP (R01074, EC 6.3.4.15). Catalysed by BirA family transcriptional regulator, biotin operon repressor / biotin---[acetyl-CoA-carboxylase] ligase: GIY23_19000.
  Biotinyl-5'-AMP <=> Holo-[carboxylase]. Biotinyl-5'-AMP + Apo-[carboxylase] <=> AMP + Holo-[carboxylase] (R05145, EC 6.3.4.15). Catalysed by BirA family transcriptional regulator, biotin operon repressor / biotin---[acetyl-CoA-carboxylase] ligase: GIY23_19000.
  (S)-Allantoin <=> (R)(-)-Allantoin (R03925, EC 5.1.99.3). Catalysed by allantoin racemase: GIY23_03725, GIY23_03730.
  (S)-Ureidoglycine <=> (S)-Ureidoglycolate. (S)-Ureidoglycine + H2O <=> (S)-Ureidoglycolate + Ammonia (R05554, EC 3.5.3.26). Catalysed by (S)-ureidoglycine aminohydrolase: GIY23_11945.
  HCO3- <=> CO2. HCO3- + H+ <=> CO2 + H2O (R10092, EC 4.2.1.1). Catalysed by carbonic anhydrase: GIY23_05435, GIY23_09085, GIY23_14245.
  Starch <=> Dextrin. Starch <=> Dextrin + Maltose (R02112, EC 3.2.1.1). Catalysed by alpha-amylase: GIY23_07580.
  Maltodextrin <=> Maltose. Maltodextrin + H2O <=> Maltose (R11262, EC 3.2.1.1). Catalysed by alpha-amylase: GIY23_07580.
  Maltose <=> D-Glucose. Maltose + H2O <=> 2 D-Glucose (R00028, EC 3.2.1.20). Catalysed by alpha-glucosidase: GIY23_06130, GIY23_11480, GIY23_18420.
  S-Adenosyl-L-homocysteine <=> S-Inosyl-L-homocysteine. S-Adenosyl-L-homocysteine + H2O <=> S-Inosyl-L-homocysteine + Ammonia (R00193, EC 3.5.4.28). Catalysed by 5-methylthioadenosine/S-adenosylhomocysteine deaminase: GIY23_22045.
  4a-Hydroxytetrahydrobiopterin <=> Dihydrobiopterin. 4a-Hydroxytetrahydrobiopterin <=> Dihydrobiopterin + H2O (R04734, EC 4.2.1.96). Catalysed by 4a-hydroxytetrahydrobiopterin dehydratase: GIY23_04160.
  L-2,4-Diaminobutanoate <=> 1,3-Diaminopropane. L-2,4-Diaminobutanoate <=> 1,3-Diaminopropane + CO2 (R07650, EC 4.1.1.86). Catalysed by L-2,4-diaminobutyrate decarboxylase: GIY23_11795.
  Ectoine <=> 5-Hydroxyectoine. Ectoine + 2-Oxoglutarate + Oxygen <=> 5-Hydroxyectoine + Succinate + CO2 (R08050, EC 1.14.11.55). Catalysed by ectoine hydroxylase: thpD (GIY23_02055).
  Sphinganine <=> Dihydroceramide. Dihydroceramide + H2O <=> Fatty acid + Sphinganine (R06518, EC 3.5.1.23). Catalysed by neutral ceramidase: GIY23_05905.
  Phytosphingosine <=> Phytoceramide. Phytoceramide + H2O <=> Fatty acid + Phytosphingosine (R06528, EC 3.5.1.23). Catalysed by neutral ceramidase: GIY23_05905.
  Reduced FMN <=> FMN. Reduced FMN + NADP+ <=> FMN + NADPH + H+ (R05706, EC 1.5.1.38). Catalysed by FMN reductase: GIY23_01265, GIY23_08775, ssuE.
  Reduced FMN <=> Dimethylbenzimidazole. Reduced FMN + Oxygen <=> Dimethylbenzimidazole + D-Erythrose 4-phosphate + H2O (R09083, EC 1.13.11.79). Catalysed by 5,6-dimethylbenzimidazole synthase: bluB (GIY23_02910).
  Formaldehyde <=> Formate. Formaldehyde + NAD+ + H2O <=> Formate + NADH + H+ (R00604, EC 1.2.1.46). Catalysed by glutathione-independent formaldehyde dehydrogenase: fdhA (GIY23_05945), GIY23_08690.
  S-(Hydroxymethyl)glutathione <=> S-Formylglutathione. S-(Hydroxymethyl)glutathione + NAD+ <=> S-Formylglutathione + NADH + H+ (R06983, EC 1.1.1.284). Catalysed by S-(hydroxymethyl)glutathione dehydrogenase / alcohol dehydrogenase: GIY23_13235.
  (GalNAc)2 (GlcA)1 (S)2 <=> DWA-2. G12336 + H2O <=> DWA-2 + N-Acetylgalactosamine 4-sulfate (R07825, EC 3.2.1.35). Catalysed by hyaluronoglucosaminidase: GIY23_02240.
  dTDP-3-amino-2,3,6-trideoxy-C-methyl-D-erythro-hexopyranos-4-ulose <=> dTDP-L-4-oxovancosamine (R06628, EC 5.1.3.-). Catalysed by 5-epimerase: GIY23_18560.
  Sarcosine <=> Betaine. 2 S-Adenosyl-L-methionine + Sarcosine <=> 2 S-Adenosyl-L-homocysteine + Betaine (R10061, EC 2.1.1.157). Catalysed by glycine/sarcosine/dimethylglycine N-methyltransferase: GIY23_10125.
  5-Oxoproline <=> L-Glutamate. ATP + 5-Oxoproline + 2 H2O <=> ADP + Orthophosphate + L-Glutamate (R00251, EC 3.5.2.9). Catalysed by 5-oxoprolinase (ATP-hydrolysing) subunit A: pxpA (GIY23_13470).
  Propanoate <=> Propanoyl-CoA. ATP + Propanoate + CoA <=> AMP + Diphosphate + Propanoyl-CoA (R00925, EC 6.2.1.1, 6.2.1.17). Catalysed by acetyl-CoA synthetase: acs, GIY23_10120; propionyl-CoA synthetase: GIY23_10245.
  Propanoate <=> Propanoyl phosphate. ATP + Propanoate <=> ADP + Propanoyl phosphate (R01353, EC 2.7.2.1). Catalysed by acetate kinase: GIY23_08490.
  D-Tagatose 6-phosphate <=> D-Tagatose 1,6-bisphosphate. D-Tagatose 6-phosphate + ATP <=> D-Tagatose 1,6-bisphosphate + ADP (R03236, EC 2.7.1.11). Catalysed by ATP-dependent phosphofructokinase / diphosphate-dependent phosphofructokinase: GIY23_07745.
  myo-Inositol 4-phosphate <=> myo-Inositol. myo-Inositol 4-phosphate + H2O <=> myo-Inositol + Orthophosphate (R01186, EC 3.1.3.25). Catalysed by myo-inositol-1(or 4)-monophosphatase: GIY23_08080, GIY23_20815.
  Glycerone <=> Glycerone phosphate. Phosphoenolpyruvate + Glycerone <=> Pyruvate + Glycerone phosphate (R01012, EC 2.7.1.121). Catalysed by phosphoenolpyruvate---glycerone phosphotransferase subunit DhaK: dhaK (GIY23_17995); phosphoenolpyruvate---glycerone phosphotransferase subunit DhaL: dhaL (GIY23_17990); phosphoenolpyruvate---glycerone phosphotransferase subunit DhaM: GIY23_17985.
  N-Carbamoylputrescine <=> Putrescine. N-Carbamoylputrescine + H2O <=> Putrescine + CO2 + Ammonia (R01152, EC 3.5.1.53). Catalysed by N-carbamoylputrescine amidase: GIY23_14220.
  4-Aminobutyraldehyde <=> 4-Aminobutanoate. 4-Aminobutyraldehyde + NADP+ + H2O <=> 4-Aminobutanoate + NADPH + H+ (R01986, EC 1.2.1.3). Catalysed by aldehyde dehydrogenase (NAD+): GIY23_13225, GIY23_19315.
  4-Aminobutyraldehyde <=> 4-Aminobutanoate. 4-Aminobutyraldehyde + NAD+ + H2O <=> 4-Aminobutanoate + NADH + H+ (R02549, EC 1.2.1.3). Catalysed by aldehyde dehydrogenase (NAD+): GIY23_13225, GIY23_19315.
  3,4-Dihydroxymandelaldehyde <=> 3,4-Dihydroxyphenylethyleneglycol. 3,4-Dihydroxyphenylethyleneglycol + NAD+ <=> 3,4-Dihydroxymandelaldehyde + NADH + H+ (R04880, EC 1.1.1.1). Catalysed by S-(hydroxymethyl)glutathione dehydrogenase / alcohol dehydrogenase: GIY23_13235.
  Creatine <=> Sarcosine. Creatine + H2O <=> Sarcosine + Urea (R01566, EC 3.5.3.3). Catalysed by creatinase: GIY23_15095.
  Creatinine <=> N-Methylhydantoin. Creatinine + H2O <=> N-Methylhydantoin + Ammonia (R02922, EC 3.5.4.21). Catalysed by cytosine/creatinine deaminase: GIY23_09340.
  L-Glutamate 5-semialdehyde <=> L-Glutamate. L-Glutamate 5-semialdehyde + NAD+ + H2O <=> L-Glutamate + NADH + H+ (R00245, EC 1.2.1.88). Catalysed by 1-pyrroline-5-carboxylate dehydrogenase: pruA.
  3'-Phosphoadenylyl sulfate <=> Adenylyl sulfate. 3'-Phosphoadenylyl sulfate + H2O <=> Adenylyl sulfate + Orthophosphate (R00508, EC 3.1.3.7). Catalysed by 3'(2'), 5'-bisphosphate nucleotidase: GIY23_11655; bifunctional oligoribonuclease and PAP phosphatase NrnA: GIY23_16765.
  UDP-L-arabinose <=> UDP-L-arabinofuranose (R09009, EC 5.4.99.9). Catalysed by UDP-galactopyranose mutase: glf.
  Lactose <=> alpha-D-Glucose + D-Galactose. Lactose + H2O <=> alpha-D-Glucose + D-Galactose (R01678, EC 3.2.1.23). Catalysed by beta-galactosidase: GIY23_08505.
  sn-Glycerol 3-phosphate <=> Glycerol. sn-Glycerol 3-phosphate + H2O <=> Glycerol + Orthophosphate (R00841, EC 3.1.3.21). Catalysed by glycerol-1-phosphatase: GIY23_14605.
  sn-Glycerol 3-phosphate <=> Glycerone phosphate. sn-Glycerol 3-phosphate + NAD+ <=> Glycerone phosphate + NADH + H+ (R00842, EC 1.1.1.94). Catalysed by glycerol-3-phosphate dehydrogenase (NAD(P)+): GIY23_17560.
  sn-Glycerol 3-phosphate <=> Glycerone phosphate. sn-Glycerol 3-phosphate + NADP+ <=> Glycerone phosphate + NADPH + H+ (R00844, EC 1.1.1.94). Catalysed by glycerol-3-phosphate dehydrogenase (NAD(P)+): GIY23_17560.
  sn-Glycerol 3-phosphate <=> Glycerol. ATP + Glycerol <=> ADP + sn-Glycerol 3-phosphate (R00847, EC 2.7.1.30). Catalysed by glycerol kinase: glpK (GIY23_19150).
  sn-Glycerol 3-phosphate <=> Glycerone phosphate. sn-Glycerol 3-phosphate + FAD <=> Glycerone phosphate + FADH2 (R00848, EC 1.1.5.3). Catalysed by glycerol-3-phosphate dehydrogenase: GIY23_02685, GIY23_19105, GIY23_19135.
  Acylglycerone phosphate <=> O-Alkylglycerone phosphate. Acylglycerone phosphate + Long-chain alcohol <=> O-Alkylglycerone phosphate + Long-chain acid anion (R04311, EC 2.5.1.26). Catalysed by alkyldihydroxyacetonephosphate synthase: GIY23_04125, GIY23_19115.
  1,2-Diacyl-sn-glycerol <=> Phosphatidate. ATP + 1,2-Diacyl-sn-glycerol <=> ADP + Phosphatidate (R02240, EC 2.7.1.107). Catalysed by diacylglycerol kinase (ATP): GIY23_15230, GIY23_19120.
  N-Acetyl-D-glucosamine 6-phosphate <=> D-Glucosamine 6-phosphate. N-Acetyl-D-glucosamine 6-phosphate + H2O <=> D-Glucosamine 6-phosphate + Acetate (R02059, EC 3.5.1.25). Catalysed by N-acetylglucosamine-6-phosphate deacetylase: nagA (GIY23_21810).
  N-Acetyl-D-glucosamine 6-phosphate <=> N-Acetylmuramic acid 6-phosphate. (R)-Lactate + N-Acetyl-D-glucosamine 6-phosphate <=> N-Acetylmuramic acid 6-phosphate + H2O (R08555, EC 4.2.1.126). Catalysed by N-acetylmuramic acid 6-phosphate etherase: murQ (GIY23_01440).
  cis-4-Hydroxy-D-proline <=> 1-Pyrroline-4-hydroxy-2-carboxylate. cis-4-Hydroxy-D-proline + Oxygen <=> 1-Pyrroline-4-hydroxy-2-carboxylate + Hydrogen peroxide (R04221, EC 1.4.3.3). Catalysed by D-amino-acid oxidase: GIY23_04150.
  1-Aminocyclopropane-1-carboxylate <=> 2-Oxobutanoate. 1-Aminocyclopropane-1-carboxylate + H2O <=> 2-Oxobutanoate + Ammonia (R00997, EC 3.5.99.7). Catalysed by 1-aminocyclopropane-1-carboxylate deaminase: GIY23_08550.
  CDP-diacylglycerol <=> Phosphatidylglycerophosphate. CDP-diacylglycerol + sn-Glycerol 3-phosphate <=> CMP + Phosphatidylglycerophosphate (R01801, EC 2.7.8.5). Catalysed by CDP-diacylglycerol---glycerol-3-phosphate 3-phosphatidyltransferase: GIY23_08915, pgsA (GIY23_16585).
  CDP-diacylglycerol + Phosphatidylglycerol <=> Cardiolipin. Phosphatidylglycerol + CDP-diacylglycerol <=> Cardiolipin + CMP (R02030, EC 2.7.8.41). Catalysed by cardiolipin synthase (CMP-forming): GIY23_10255.
  D-Glucose 6-phosphate <=> D-Glucose. ATP + D-Glucose <=> ADP + D-Glucose 6-phosphate (R00299, EC 2.7.1.2). Catalysed by glucokinase: GIY23_07720.
  D-Glucose 6-phosphate <=> D-Fructose 6-phosphate (R00771, EC 5.3.1.9). Catalysed by glucose-6-phosphate isomerase: GIY23_09575.
  D-Glucose 6-phosphate <=> 1D-myo-Inositol 3-phosphate (R07324, EC 5.5.1.4). Catalysed by myo-inositol-1-phosphate synthase: GIY23_22330.
  D-Ornithine <=> 5-Amino-2-oxopentanoic acid. D-Ornithine + H2O + Oxygen <=> 5-Amino-2-oxopentanoic acid + Ammonia + Hydrogen peroxide (R02457, EC 1.4.3.3). Catalysed by D-amino-acid oxidase: GIY23_04150.
  Lactosylceramide <=> Glucosylceramide. Lactosylceramide + H2O <=> Glucosylceramide + D-Galactose (R03355, EC 3.2.1.23). Catalysed by beta-galactosidase: GIY23_08505.
  Glutathione <=> Cys-Gly. Glutathione + H2O <=> Cys-Gly + L-Glutamate (R00494, EC 3.4.19.13). Catalysed by gamma-glutamyltranspeptidase / glutathione hydrolase: GIY23_00310, ggt (GIY23_09320).
  Cys-Gly <=> Glycine + L-Cysteine. Cys-Gly + H2O <=> L-Cysteine + Glycine (R00899, EC 3.4.11.1, 3.4.11.2). Catalysed by leucyl aminopeptidase: GIY23_04340, GIY23_07510; aminopeptidase N: pepN (GIY23_06170).
  Glutathione <=> (5-L-Glutamyl)-L-amino acid. Glutathione + L-Amino acid <=> Cys-Gly + (5-L-Glutamyl)-L-amino acid (R01262, EC 2.3.2.2). Catalysed by gamma-glutamyltranspeptidase / glutathione hydrolase: GIY23_00310, ggt.
  R-S-Glutathione <=> R-S-Cysteinylglycine. R-S-Glutathione + H2O <=> R-S-Cysteinylglycine + L-Glutamate (R03916, EC 2.3.2.2). Catalysed by gamma-glutamyltranspeptidase / glutathione hydrolase: GIY23_00310, ggt.
  R-S-Cysteinylglycine <=> S-Substituted L-cysteine. R-S-Cysteinylglycine + H2O <=> S-Substituted L-cysteine + Glycine (R04951, EC 3.4.11.1, 3.4.11.2). Catalysed by leucyl aminopeptidase: GIY23_04340, GIY23_07510; aminopeptidase N: pepN.
  L-Fucose <=> L-Fuculose (R03163, EC 5.3.1.25, 5.3.1.3). Catalysed by L-fucose/D-arabinose isomerase: GIY23_03980.
